One subsystem of Path2Models BMID000000141797, a genome-scale metabolic model of Streptococcus uberis (strain ATCC BAA-854 / 0140J): 23 reactions and 36 genes.
The model assigns no subsystems; reactions are grouped by the KEGG pathway of their KEGG reaction, so a group may be only a fragment of its pathway. Arrows are two-way because the pipeline did not curate directions.

1. ATP:L-aspartate 4-phosphotransferase, EC 2.7.2.4
   ATP + L-aspartate(1-) ⇌ 4-phosphonato-L-aspartic acid(2-) + ADP  (intracellular)
   Genes: SUB0316 or MetaCyc_GJ7D_353_MONOMER

2. L-Aspartate-4-semialdehyde:NADP+ oxidoreductase (phosphorylating), EC 1.2.1.11
   H(+) + 4-phosphonato-L-aspartic acid(2-) + NADPH ⇌ L-aspartate 4-semialdehyde + NADP(+) + phosphate  (intracellular)
   Genes: SUB0939 or MetaCyc_GJ7D_977_MONOMER

3. L-Homoserine:NAD+ oxidoreductase, EC 1.1.1.3
   H(+) + NADH(2-) + L-aspartate 4-semialdehyde ⇌ L-homoserine zwitterion + NAD(+)  (intracellular)
   Genes: SUB0810

4. ATP:L-homoserine O-phosphotransferase, EC 2.7.1.39
   H(+) + O-phosphonato-L-homoserine(2-) + ADP ⇌ ATP + L-homoserine zwitterion  (intracellular)
   Genes: SUB0811 or MetaCyc_GJ7D_855_MONOMER

5. L-homoserine:NADP+ oxidoreductase, EC 1.1.1.3
   H(+) + L-aspartate 4-semialdehyde + NADPH ⇌ L-homoserine zwitterion + NADP(+)  (intracellular)
   Genes: SUB0810 or MetaCyc_GJ7D_854_MONOMER

6. D-Glycerate:NADP+ 2-oxidoreductase, EC 1.1.1.79, 1.1.1.81, 1.1.1.92
   H(+) + 3-hydroxypyruvate + NADPH ⇌ D-glycerate + NADP(+)  (intracellular)

7. ATP:(R)-glycerate 3-phosphotransferase, EC 2.7.1.31
   H(+) + 3-phospho-D-glycerate + ADP ⇌ D-glycerate + ATP  (intracellular)
   Genes: SUB1728 or MetaCyc_GJ7D_1764_MONOMER

8. ATP:(R)-glycerate 2-phosphotransferase, EC 2.7.1.165, 2.7.1.31
   H(+) + 2-phospho-D-glycerate + ADP ⇌ D-glycerate + ATP  (intracellular)
   Genes: MetaCyc_GJ7D_1764_MONOMER

9. 3-Phospho-D-glycerate:NAD+ 2-oxidoreductase, EC 1.1.1.95
   H(+) + NADH(2-) + 3-phospho-hydroxypyruvate ⇌ 3-phospho-D-glycerate + NAD(+)  (intracellular)
   Genes: SUB0447 or MetaCyc_GJ7D_490_MONOMER

10. 2-Phospho-D-glycerate 2,3-phosphomutase, EC 5.4.2.1, 5.4.2.4
   3-phospho-D-glycerate ⇌ 2-phospho-D-glycerate  (intracellular)
   Genes: SUB0594 or SUB0838 or SUB0839 or SUB1263 or SUB1509 or MetaCyc_GJ7D_635_MONOMER or MetaCyc_GJ7D_879_MONOMER or MetaCyc_GJ7D_880_MONOMER or MetaCyc_GJ7D_1550_MONOMER or MetaCyc_GJ7D_1297_MONOMER

11. dihydrolipoylprotein:NAD+ oxidoreductase, EC 1.8.1.4
   H(+) + NADH(2-) + lipoylprotein ⇌ dihydrolipoylprotein + NAD(+)  (intracellular)
   Genes: SUB1100

12. S-aminomethyldihydrolipoylprotein:(6S)-tetrahydrofolate aminomethyltransferase (ammonia-forming), EC 2.1.2.10
   NH4(+) + dihydrolipoylprotein + (6R)-5,10-methylenetetrahydrofolate ⇌ (6S)-5,6,7,8-tetrahydrofolate + S(8)-aminomethyldihydrolipoylprotein  (intracellular)
   Genes: SUB0874

13. 5,10-Methylenetetrahydrofolate:glycine hydroxymethyltransferase, EC 2.1.2.1
   (6R)-5,10-methylenetetrahydrofolate + H2O + glycine ⇌ L-serine + (6S)-5,6,7,8-tetrahydrofolate  (intracellular)
   Genes: SUB0874 or MetaCyc_GJ7D_914_MONOMER

14. O-phospho-L-serine phosphohydrolase, EC 3.1.3.2, 3.1.3.26, 3.1.3.3, 3.1.3.8
   H2O + O-phospho-L-serine ⇌ L-serine + phosphate  (intracellular)
   Genes: SUB0651

15. L-serine ammonia-lyase, EC 4.2.1.13, 4.3.1.15, 4.3.1.17, 4.3.1.19
   NH4(+) + pyruvate ⇌ L-serine  (intracellular)
   Genes: SUB1848 or SUB1849 or MetaCyc_GJ7D_1886_MONOMER or MetaCyc_GJ7D_1885_MONOMER

16. L-Serine:glyoxylate aminotransferase, EC 2.6.1.45
   L-serine + glyoxylate ⇌ glycine + 3-hydroxypyruvate  (intracellular)
   Genes: SUB0874

17. L-serine hydro-lyase (adding homocysteine; L-cystathionine-forming), EC 4.2.1.22
   H2O + L-cystathionine dizwitterion ⇌ homocysteine zwitterion + L-serine  (intracellular)
   Genes: MetaCyc_GJ7D_1423_MONOMER

18. L-threonine:NAD+ oxidoreductase, EC 1.1.1.103
   2 H(+) + NADH(2-) + L-2-amino-3-oxobutanoate ⇌ L-threonine zwitterion + NAD(+)  (intracellular)

19. O-phospho-L-homoserine phosphate-lyase (adding water;L-threonine-forming), EC 4.2.3.1, 4.2.99.2
   O-phosphonato-L-homoserine(2-) + H2O ⇌ L-threonine zwitterion + phosphate  (intracellular)
   Genes: SUB0065 or MetaCyc_GJ7D_84_MONOMER

20. L-threonine ammonia-lyase (2-oxobutanoate-forming), EC 4.3.1.19
   NH4(+) + 2-oxobutanoate ⇌ L-threonine zwitterion  (intracellular)
   Genes: MetaCyc_GJ7D_1886_MONOMER

21. 3-Phosphoserine:2-oxoglutarate aminotransferase, EC 2.6.1.52
   2-oxoglutarate + O-phospho-L-serine ⇌ 3-phospho-hydroxypyruvate + L-glutamate  (intracellular)
   Genes: SUB0445 or MetaCyc_GJ7D_488_MONOMER

22. L-cystathionine cysteine-lyase (deaminating; 2-oxobutanoate-forming), EC 4.4.1.1
   H2O + L-cystathionine dizwitterion ⇌ NH4(+) + 2-oxobutanoate + L-cysteine zwitterion  (intracellular)
   Genes: MetaCyc_GJ7D_764_MONOMER

23. aminoacetone:oxygen oxidoreductase(deaminating), EC 1.4.3.21, 1.4.3.4
   NH4(+) + hydrogen peroxide + methylglyoxal ⇌ ammonioacetone + H2O + dioxygen  (intracellular)

Genes: SUB0594, SUB0838, SUB0839, SUB1263, SUB1509, MetaCyc_GJ7D_635_MONOMER, MetaCyc_GJ7D_879_MONOMER, MetaCyc_GJ7D_880_MONOMER, MetaCyc_GJ7D_1550_MONOMER, MetaCyc_GJ7D_1297_MONOMER, SUB1728, MetaCyc_GJ7D_1764_MONOMER, SUB0447, MetaCyc_GJ7D_490_MONOMER, SUB0316, MetaCyc_GJ7D_353_MONOMER, SUB0445, MetaCyc_GJ7D_488_MONOMER, SUB0651, SUB0874, MetaCyc_GJ7D_914_MONOMER, SUB0065, MetaCyc_GJ7D_84_MONOMER, SUB0939, MetaCyc_GJ7D_977_MONOMER, SUB1848, SUB1849, MetaCyc_GJ7D_1886_MONOMER, MetaCyc_GJ7D_1885_MONOMER, SUB0811, MetaCyc_GJ7D_855_MONOMER, SUB0810, MetaCyc_GJ7D_854_MONOMER, SUB1100, MetaCyc_GJ7D_1423_MONOMER, MetaCyc_GJ7D_764_MONOMER

Subsystem: Glycine, serine and threonine metabolism